P1_G9 (Mvgnu/glyclact): Aromatic Compounds Degradation, Phenylacetyl CoA Catabolom
Organism: an organism or community that the file does not name
3 reactions and 2 genes.
The model file names no subsystems; reactions are grouped by the subsystem or pathway that their identifiers have in BiGG, VMH, KEGG or MetaCyc, so a group may be only a fragment of its pathway.

1. Phenylpyruvate decarboxylase, EC 4.1.1.-, 4.1.1.43
   H+ + Phenylpyruvate -> CO2 + Phenylacetaldehyde  (cytosol)
   Genes: IAELPNJJ_01650
   Rhea 14185, 14186; KEGG R01377; MetaNetX MNXR125761

2. Cytochrome c reductase  pqq dependent
   2 Ferricytochrome c C42H52FeN8O6S2 [cytosol] + Reduced pyrroloquinoline-quinone [periplasm] -> 2 Ferrocytochrome c C42H53FeN8O6S2 [cytosol] + Pyrroloquinoline-quinone [periplasm]

3. Phenethylamine pqq  oxidoreductase  deaminating
   H2O + Phenethylamine + Pyrroloquinoline-quinone -> Ammonium + Phenylacetaldehyde + Reduced pyrroloquinoline-quinone  (periplasm)
   Genes: IAELPNJJ_01428